SRR9275288.asm1 (Gibbons-Lab/2021_microbiome_course_data): Murein Biosynthesis
Organism: an organism or community that the file does not name
4 reactions and 5 genes.
The model file names no subsystems; reactions are grouped by the subsystem or pathway that their identifiers have in BiGG, VMH, KEGG or MetaCyc, so a group may be only a fragment of its pathway.

reaction | equation | compartment | EC | gene rule | PMID
N-Acetylneuraminate pyruvate-lyase | N-Acetyl-D-mannosamine + H2O + Phosphoenolpyruvate <=> N-Acetylneuraminate + Phosphate | cytosol | 2.5.1.56 | - | -
Murein D,D-carboxypeptidase (murein5p3p) (periplasm) | H2O + Two linked disacharide pentapeptide and tripeptide murein units (uncrosslinked, middle of chain) => D-Alanine + Two linked disacharide tetrapeptide and tripeptide murein units (uncrosslinked, middle of chain) | periplasm | 3.4.16.4 | - | -
Murein polymerizing transglycosylase | 2 Undecaprenyl-diphospho-N-acetylmuramoyl-(N-acetylglucosamine)-L-ala-D-glu-meso-2,6-diaminopimeloyl-D-ala-D-ala [cytosol] => 2 H+ [cytosol] + Two linked disacharide pentapeptide murein units (uncrosslinked, middle of chain) [periplasm] + 2 Undecaprenyl diphosphate [cytosol] | several | - | k141_22_9 or k141_32_15 or k141_39_265 or k141_39_270 or (k141_22_9 and k141_39_265) or (k141_32_15 and k141_39_265) | -
Murein crosslinking transpeptidase 1B:(A2pm->A2pm) (periplasm) | Two linked disacharide pentapeptide murein units (uncrosslinked, middle of chain) => D-Alanyl-D-alanine + Two disacharide linked murein units, pentapeptide corsslinked tripeptide (A2pm->A2pm) (middle of chain) | periplasm | - | k141_22_9 or k141_24_49 or k141_32_15 | -